# Nucleotide metabolism - Streptococcus milleri
KEGG pathway smie01232
Organism: Streptococcus milleri (Prokaryotes > Bacteria > Bacilli > Streptococcus)
The steps and any description are KEGG's general ones. This genome's genes are matched to them by orthology.
Class: Pathway map

[Deoxyribonucleotide biosynthesis, ADP/GDP/CDP/UDP => dATP/dGTP/dCTP/dUTP (module M00053, complete in this genome)]
1. ADP => dADP. dADP + Thioredoxin disulfide + H2O <=> Thioredoxin + ADP (R02017, EC 1.17.4.1). Catalysed by ribonucleoside-diphosphate reductase alpha chain: nrdE (NCTC11169_01267); ribonucleoside-diphosphate reductase beta chain: nrdF (NCTC11169_01268).
2. dADP <=> dATP. ATP + dADP <=> ADP + dATP (R01137, EC 2.7.4.6). Catalysed by nucleoside-diphosphate kinase: ndk (NCTC11169_00764).
3. New starting compound: GDP => dGDP. dGDP + Thioredoxin disulfide + H2O <=> GDP + Thioredoxin (R02019, EC 1.17.4.1). Catalysed by ribonucleoside-diphosphate reductase alpha chain: nrdE; ribonucleoside-diphosphate reductase beta chain: nrdF.
4. dGDP <=> dGTP. ATP + dGDP <=> ADP + dGTP (R01857, EC 2.7.4.6). Catalysed by nucleoside-diphosphate kinase: ndk.
5. New starting compound: CDP => dCDP. dCDP + Thioredoxin disulfide + H2O <=> Thioredoxin + CDP (R02024, EC 1.17.4.1). Catalysed by ribonucleoside-diphosphate reductase alpha chain: nrdE; ribonucleoside-diphosphate reductase beta chain: nrdF.
6. dCDP <=> dCTP. ATP + dCDP <=> ADP + dCTP (R02326, EC 2.7.4.6). Catalysed by nucleoside-diphosphate kinase: ndk.
7. New starting compound: UDP <=> dUDP. dUDP + Thioredoxin disulfide + H2O <=> Thioredoxin + UDP (R02018, EC 1.17.4.1). Catalysed by ribonucleoside-diphosphate reductase alpha chain: nrdE; ribonucleoside-diphosphate reductase beta chain: nrdF.
8. dUDP <=> dUTP. ATP + dUDP <=> ADP + dUTP (R02331, EC 2.7.4.6). Catalysed by nucleoside-diphosphate kinase: ndk.

[Pyrimidine deoxyribonucleotide biosynthesis, UDP => dTTP (module M00938, complete in this genome)]
1. UDP <=> dUDP. Reaction R02018 (nrdE, nrdF), as in step 7 of module M00053.
2. dUDP <=> dUTP. Reaction R02331 (ndk), as in step 8 of module M00053.
3. dUTP => dUMP. dUTP + H2O <=> dUMP + Diphosphate (R02100, EC 3.6.1.23). Catalysed by dUTP diphosphatase: dut (NCTC11169_00175).
4. dUMP => dTMP. dUMP + 5,10-Methylenetetrahydrofolate <=> Dihydrofolate + dTMP (R02101, EC 2.1.1.45). Catalysed by thymidylate synthase: thyA (NCTC11169_00743).
5. dTMP => dTDP. ATP + dTMP <=> ADP + dTDP (R02094, EC 2.7.4.9). Catalysed by dTMP kinase: tmk (NCTC11169_00450).
6. dTDP <=> dTTP. ATP + dTDP <=> ADP + dTTP (R02093, EC 2.7.4.6). Catalysed by nucleoside-diphosphate kinase: ndk.

[Guanine ribonucleotide biosynthesis, IMP => GDP,GTP (module M00050, complete in this genome)]
1. IMP => Xanthosine 5'-phosphate. IMP + NAD+ + H2O <=> Xanthosine 5'-phosphate + NADH + H+ (R01130, EC 1.1.1.205). Catalysed by IMP dehydrogenase: guaB (NCTC11169_01880).
2. Xanthosine 5'-phosphate => GMP. ATP + Xanthosine 5'-phosphate + Ammonia <=> AMP + Diphosphate + GMP (R01230, EC 6.3.5.2). Catalysed by GMP synthase (glutamine-hydrolysing): guaA (NCTC11169_00882). Alternatively: ATP + Xanthosine 5'-phosphate + L-Glutamine + H2O <=> AMP + Diphosphate + GMP + L-Glutamate (R01231, EC 6.3.5.2). Catalysed by GMP synthase (glutamine-hydrolysing): guaA.
3. GMP <=> GDP. ATP + GMP <=> ADP + GDP (R00332, EC 2.7.4.8). Catalysed by guanylate kinase: gmk (NCTC11169_00363).
4. GDP <=> GTP. ATP + GDP <=> ADP + GTP (R00330, EC 2.7.4.6). Catalysed by nucleoside-diphosphate kinase: ndk.

[Pyrimidine ribonucleotide biosynthesis, UMP => UDP/UTP,CDP/CTP (module M00052, complete in this genome)]
1. UMP <=> UDP. ATP + UMP <=> ADP + UDP (R00158, EC 2.7.4.22). Catalysed by uridylate kinase: pyrH (NCTC11169_00506).
2. UDP <=> UTP. ATP + UDP <=> ADP + UTP (R00156, EC 2.7.4.6). Catalysed by nucleoside-diphosphate kinase: ndk.
3. UTP => CTP. ATP + UTP + Ammonia <=> ADP + Orthophosphate + CTP (R00571, EC 6.3.4.2). Catalysed by CTP synthase: pyrG (NCTC11169_01488). Alternatively: ATP + UTP + L-Glutamine + H2O <=> ADP + Orthophosphate + CTP + L-Glutamate (R00573, EC 6.3.4.2). Catalysed by CTP synthase: pyrG.
4. CTP <=> CDP. ATP + CDP <=> ADP + CTP (R00570, EC 2.7.4.6). Catalysed by nucleoside-diphosphate kinase: ndk.

[Adenine ribonucleotide biosynthesis, IMP => ADP,ATP (module M00049, complete in this genome)]
1. IMP => N6-(1,2-Dicarboxyethyl)-AMP. GTP + IMP + L-Aspartate <=> GDP + Orthophosphate + N6-(1,2-Dicarboxyethyl)-AMP (R01135, EC 6.3.4.4). Catalysed by adenylosuccinate synthase: purA (NCTC11169_01718).
2. N6-(1,2-Dicarboxyethyl)-AMP => AMP. N6-(1,2-Dicarboxyethyl)-AMP <=> Fumarate + AMP (R01083, EC 4.3.2.2). Catalysed by adenylosuccinate lyase: purB (NCTC11169_00060).
3. AMP <=> ADP. ATP + AMP <=> 2 ADP (R00127, EC 2.7.4.3). Catalysed by adenylate kinase: adk (NCTC11169_01740).
4. ADP <=> ATP. ATP + NDP <=> ADP + Nucleoside triphosphate (R00331, EC 2.7.4.6). Catalysed by nucleoside-diphosphate kinase: ndk.

[Further reactions]
- Inosine <=> Hypoxanthine. Inosine + Orthophosphate <=> Hypoxanthine + alpha-D-Ribose 1-phosphate (R01863, EC 2.4.2.1). Catalysed by purine-nucleoside phosphorylase: punA (NCTC11169_01170); purine-nucleoside phosphorylase: deoD_1 (NCTC11169_01169).
- Guanosine <=> Guanine. Guanosine + Orthophosphate <=> Guanine + alpha-D-Ribose 1-phosphate (R02147, EC 2.4.2.1). Catalysed by purine-nucleoside phosphorylase: punA; purine-nucleoside phosphorylase: deoD_1.
- Adenine <=> AMP. AMP + Diphosphate <=> Adenine + 5-Phospho-alpha-D-ribose 1-diphosphate (R00190, EC 2.4.2.7). Catalysed by adenine phosphoribosyltransferase: apt (NCTC11169_00611).
- Hypoxanthine => IMP. IMP + Diphosphate <=> Hypoxanthine + 5-Phospho-alpha-D-ribose 1-diphosphate (R01132, EC 2.4.2.8). Catalysed by hypoxanthine phosphoribosyltransferase: hpt (NCTC11169_00012).
- GMP => IMP. IMP + Ammonia + NADP+ <=> GMP + NADPH + H+ (R01134, EC 1.7.1.7). Catalysed by GMP reductase: guaC (NCTC11169_00867).
- Deoxyguanosine <=> Guanine. Deoxyguanosine + Orthophosphate <=> Guanine + 2-Deoxy-D-ribose 1-phosphate (R01969, EC 2.4.2.1). Catalysed by purine-nucleoside phosphorylase: punA; purine-nucleoside phosphorylase: deoD_1.
- Guanine => GMP. GMP + Diphosphate <=> Guanine + 5-Phospho-alpha-D-ribose 1-diphosphate (R01229, EC 2.4.2.22, 2.4.2.8). Catalysed by hypoxanthine phosphoribosyltransferase: hpt; xanthine phosphoribosyltransferase: xpt (NCTC11169_00868).
- dGMP <=> dGDP. ATP + dGMP <=> ADP + dGDP (R02090, EC 2.7.4.8). Catalysed by guanylate kinase: gmk.
- Uracil => UMP. UMP + Diphosphate <=> Uracil + 5-Phospho-alpha-D-ribose 1-diphosphate (R00966, EC 2.4.2.9). Catalysed by uracil phosphoribosyltransferase: upp (NCTC11169_00440); pyrimidine operon attenuation protein / uracil phosphoribosyltransferase: pyrR (NCTC11169_00769).
- UMP => Uridine. UMP + H2O <=> Uridine + Orthophosphate (R00963, EC 3.1.3.-). Catalysed by pyrimidine 5'-nucleotidase: yjjG (NCTC11169_01847).
- Uridine => UMP. ATP + Uridine <=> ADP + UMP (R00964, EC 2.7.1.48). Catalysed by uridine kinase: udK (NCTC11169_00704), udk (NCTC11169_01764).
- Uridine => UMP. GTP + Uridine <=> GDP + UMP (R00968, EC 2.7.1.48). Catalysed by uridine kinase: udK, udk.
- Uridine <=> Uracil. Uridine + Orthophosphate <=> Uracil + alpha-D-Ribose 1-phosphate (R01876, EC 2.4.2.2). Catalysed by pyrimidine-nucleoside phosphorylase: pdp (NCTC11169_00960).
- CMP => Cytidine. CMP + H2O <=> Cytidine + Orthophosphate (R00511, EC 3.1.3.-). Catalysed by pyrimidine 5'-nucleotidase: yjjG.
- Cytidine => CMP. ATP + Cytidine <=> ADP + CMP (R00513, EC 2.7.1.48). Catalysed by uridine kinase: udK, udk.
- CMP <=> CDP. ATP + CMP <=> ADP + CDP (R00512, EC 2.7.4.25). Catalysed by CMP/dCMP kinase: cmk (NCTC11169_00696).
- Cytidine => CMP. GTP + Cytidine <=> GDP + CMP (R00517, EC 2.7.1.48). Catalysed by uridine kinase: udK, udk.
- Cytidine => Uridine. Cytidine + H2O <=> Uridine + Ammonia (R01878, EC 3.5.4.5). Catalysed by cytidine deaminase: cdd (NCTC11169_00958).
- Cytidine <=> Cytosine. Cytidine + Orthophosphate <=> Cytosine + alpha-D-Ribose 1-phosphate (R02296, EC 2.4.2.2). Catalysed by pyrimidine-nucleoside phosphorylase: pdp.
- dCMP => dUMP. dCMP + H2O <=> dUMP + Ammonia (R01663, EC 3.5.4.12). Catalysed by dCMP deaminase: ribD (NCTC11169_00934).
- dUMP => dUDP. ATP + dUMP <=> ADP + dUDP (R02098, EC 2.7.4.9). Catalysed by dTMP kinase: tmk.
- dUMP => Deoxyuridine. dUMP + H2O <=> Deoxyuridine + Orthophosphate (R02102, EC 3.1.3.-). Catalysed by pyrimidine 5'-nucleotidase: yjjG.
- Deoxyuridine => dUMP. ATP + Deoxyuridine <=> ADP + dUMP (R02099, EC 2.7.1.21). Catalysed by thymidine kinase: tdk (NCTC11169_00872).
- dCMP => Deoxycytidine. dCMP + H2O <=> Deoxycytidine + Orthophosphate (R01664, EC 3.1.3.-). Catalysed by pyrimidine 5'-nucleotidase: yjjG.
- dCMP <=> dCDP. ATP + dCMP <=> ADP + dCDP (R01665, EC 2.7.4.25). Catalysed by CMP/dCMP kinase: cmk.
- Deoxycytidine => Deoxyuridine. Deoxycytidine + H2O <=> Deoxyuridine + Ammonia (R02485, EC 3.5.4.5). Catalysed by cytidine deaminase: cdd.
- dTMP => Thymidine. dTMP + H2O <=> Thymidine + Orthophosphate (R01569, EC 3.1.3.-). Catalysed by pyrimidine 5'-nucleotidase: yjjG.
- Thymidine => dTMP. ATP + Thymidine <=> ADP + dTMP (R01567, EC 2.7.1.21). Catalysed by thymidine kinase: tdk.
- Thymidine <=> Thymine. Thymidine + Orthophosphate <=> Thymine + 2-Deoxy-D-ribose 1-phosphate (R01570, EC 2.4.2.2). Catalysed by pyrimidine-nucleoside phosphorylase: pdp.
- Adenosine <=> Adenine. Adenosine + Orthophosphate <=> Adenine + alpha-D-Ribose 1-phosphate (R01561, EC 2.4.2.1). Catalysed by purine-nucleoside phosphorylase: punA; purine-nucleoside phosphorylase: deoD_1.
- Xanthine => Xanthosine 5'-phosphate. Xanthosine 5'-phosphate + Diphosphate <=> Xanthine + 5-Phospho-alpha-D-ribose 1-diphosphate (R02142, EC 2.4.2.22, 2.4.2.8). Catalysed by hypoxanthine phosphoribosyltransferase: hpt; xanthine phosphoribosyltransferase: xpt.
- Xanthosine <=> Xanthine. Xanthosine + Orthophosphate <=> Xanthine + alpha-D-Ribose 1-phosphate (R02297, EC 2.4.2.1). Catalysed by purine-nucleoside phosphorylase: punA; purine-nucleoside phosphorylase: deoD_1.
- ATP => dATP. ATP + Formate <=> dATP + CO2 + H2O (R11634, EC 1.1.98.6). Catalysed by ribonucleoside-triphosphate reductase (formate): nrdD_2 (NCTC11169_01793).
- GTP => dGTP. GTP + Formate <=> dGTP + CO2 + H2O (R11633, EC 1.1.98.6). Catalysed by ribonucleoside-triphosphate reductase (formate): nrdD_2.
- UTP => dUTP. UTP + Formate <=> dUTP + CO2 + H2O (R11635, EC 1.1.98.6). Catalysed by ribonucleoside-triphosphate reductase (formate): nrdD_2.
- CTP => dCTP. CTP + Formate <=> dCTP + CO2 + H2O (R11636, EC 1.1.98.6). Catalysed by ribonucleoside-triphosphate reductase (formate): nrdD_2.
- XTP => Xanthosine 5'-phosphate. XTP + H2O <=> Xanthosine 5'-phosphate + Diphosphate (R02720, EC 3.6.1.66). Catalysed by XTP/dITP diphosphohydrolase: rdgB (NCTC11169_01363).
- dIDP <=> dITP. ATP + dIDP <=> ADP + dITP (R03530, EC 2.7.4.6). Catalysed by nucleoside-diphosphate kinase: ndk.
- dITP => 2'-Deoxyinosine 5'-phosphate. dITP + H2O <=> 2'-Deoxyinosine 5'-phosphate + Diphosphate (R03531, EC 3.6.1.66). Catalysed by XTP/dITP diphosphohydrolase: rdgB.
- Deoxyinosine <=> Hypoxanthine. Deoxyinosine + Orthophosphate <=> Hypoxanthine + 2-Deoxy-D-ribose 1-phosphate (R02748, EC 2.4.2.1). Catalysed by purine-nucleoside phosphorylase: punA; purine-nucleoside phosphorylase: deoD_1.
- IDP <=> ITP. ATP + IDP <=> ADP + ITP (R00722, EC 2.7.4.6). Catalysed by nucleoside-diphosphate kinase: ndk.
- dAMP <=> dADP. ATP + dAMP <=> ADP + dADP (R01547, EC 2.7.4.3). Catalysed by adenylate kinase: adk.
- Deoxyadenosine <=> Adenine. Deoxyadenosine + Orthophosphate <=> Adenine + 2-Deoxy-D-ribose 1-phosphate (R02557, EC 2.4.2.1). Catalysed by purine-nucleoside phosphorylase: punA; purine-nucleoside phosphorylase: deoD_1.

[Modules complete in this genome]
- Adenine ribonucleotide biosynthesis, IMP => ADP,ATP (M00049)
- Guanine ribonucleotide biosynthesis, IMP => GDP,GTP (M00050)
- Pyrimidine ribonucleotide biosynthesis, UMP => UDP/UTP,CDP/CTP (M00052)
- Deoxyribonucleotide biosynthesis, ADP/GDP/CDP/UDP => dATP/dGTP/dCTP/dUTP (M00053)
- Pyrimidine deoxyribonucleotide biosynthesis, UDP => dTTP (M00938)
